Path2Models BMID000000142532: Lysine biosynthesis
Organism: Desulfobacula toluolica (strain DSM 7467 / Tol2)
11 reactions and 11 genes.
The model assigns no subsystems; reactions are grouped by the KEGG pathway of their KEGG reaction, so a group may be only a fragment of its pathway. Arrows are two-way because the pipeline did not curate directions.

reaction | equation | compartment | EC | gene rule | PMID
MNXR861_i: ATP:L-aspartate 4-phosphotransferase | ATP + L-aspartate(1-) <-> 4-phosphonato-L-aspartic acid(2-) + ADP | intracellular | 2.7.2.4 | TOL2_C10860 | -
MNXR832_i: L-Aspartate-4-semialdehyde:NADP+ oxidoreductase (phosphorylating) | H(+) + 4-phosphonato-L-aspartic acid(2-) + NADPH <-> L-aspartate 4-semialdehyde + NADP(+) + phosphate | intracellular | 1.2.1.11 | TOL2_C28490 | -
MNXR3044_i: L-Homoserine:NAD+ oxidoreductase | H(+) + NADH(2-) + L-aspartate 4-semialdehyde <-> L-homoserine zwitterion + NAD(+) | intracellular | 1.1.1.3 | TOL2_C25020 | -
MNXR3045_i: L-homoserine:NADP+ oxidoreductase | H(+) + L-aspartate 4-semialdehyde + NADPH <-> L-homoserine zwitterion + NADP(+) | intracellular | 1.1.1.3 | TOL2_C25020 | -
MNXR1556_i: 2,3,4,5-Tetrahydrodipicolinate:NADP+ oxidoreductase | H(+) + NADPH + (S)-2,3-dihydrodipicolinate <-> (S)-2,3,4,5-tetrahydrodipicolinate(2-) + NADP(+) | intracellular | 1.3.1.26 | TOL2_C31480 | -
MNXR33992_i: LL-2,6-diaminoheptanedioate:2-oxoglutarate aminotransferase | H(+) + H2O + (S)-2,3,4,5-tetrahydrodipicolinate(2-) + L-glutamate <-> 2-oxoglutarate + (2S,6S)-2,6-diaminopimelic acid dizwitterion | intracellular | 2.6.1.83 | TOL2_C03010 | -
MNXR1432_i: LL-2,6-Diaminoheptanedioate 2-epimerase | (2S,6S)-2,6-diaminopimelic acid dizwitterion <-> meso-2,6-diaminopimelic acid dizwitterion | intracellular | 5.1.1.7 | TOL2_C08860 | -
MNXR1430_i: meso-2,6-diaminoheptanedioate carboxy-lyase (L-lysine-forming) | H(+) + meso-2,6-diaminopimelic acid dizwitterion <-> CO(2) + L-lysinium(1+) | intracellular | 4.1.1.20 | TOL2_C03190 or TOL2_C23200 or TOL2_C35960 | -
MNXR15595_i: 2,3,4,5-Tetrahydrodipicolinate:NAD+ oxidoreductase | H(+) + NADH(2-) + (S)-2,3-dihydrodipicolinate <-> (S)-2,3,4,5-tetrahydrodipicolinate(2-) + NAD(+) | intracellular | 1.3.1.26 | TOL2_C31480 | -
MNXR61396_i: L-aspartate-4-semialdehyde hydro-lyase [adding pyruvate and cyclizing; (2S,4S)-4-hydroxy-2,3,4,5-tetrahydrodipicolinate-forming] | pyruvate + L-aspartate 4-semialdehyde <-> H(+) + H2O + (4S)-4-hydroxy-2,3,4,5-tetrahydro-(2S)-dipicolinate | intracellular | 4.3.3.-, 4.3.3.7 | TOL2_C05540 | -
MNXR3441_i: 2-Hydroxybutane-1,2,4-tricarboxylate hydro-lyase | H2O + but-1-ene-1,2,4-tricarboxylate <-> (2R)-homocitrate | intracellular | 4.2.1.114, 4.2.1.36, 4.2.1.79 | TOL2_C25090 | -